One subsystem of BA (cumbof/muODE), a genome-scale metabolic model of an organism or community that the file does not name: 27 reactions and 7 genes.

- H+ + Pyruvate + TPP → CO2 + 2-Hydroxyethyl-ThPP in the cytosol. pyruvate:thiamin diphosphate acetaldehydetransferase (decarboxylating) (EC 2.2.1.6), encoded by AP009256_1_230. KEGG R00014; MetaNetX MNXR102428.
- NAD + Ethanol ⇌ H+ + NADH + Acetaldehyde in the cytosol. Ethanol:NAD+ oxidoreductase (EC 1.1.1.1), encoded by AP009256_1_330 or AP009256_1_414. KEGG R00754; MetaNetX MNXR95725.
- NAD + D-erythro-3-Methylmalate → CO2 + NADH + 2-Oxobutyrate in the cytosol. (2R,3S)-3-methylmalate:NAD+ oxidoreductase (EC 1.1.1.85), encoded by AP009256_1_1392. KEGG R00994; MetaNetX MNXR106779.
- NAD + Glycerol ⇌ H+ + NADH + D-Glyceraldehyde in the cytosol. Glycerol:NAD+ oxidoreductase (EC 1.1.1.1), encoded by AP009256_1_1184 or AP009256_1_1451 or AP009256_1_330 or AP009256_1_414 or AP009256_1_906. KEGG R01036; MetaNetX MNXR95709.
- NAD + Retinol ⇌ H+ + NADH + Retinal in the cytosol. Retinol:NAD+ oxidoreductase (EC 1.1.1.1), encoded by AP009256_1_330 or AP009256_1_414. KEGG R02124; MetaNetX MNXR103439.
- NADH + Mevaldate → NAD + Mevalonic acid in the cytosol. (R)-Mevalonate:NAD+ oxidoreductase (EC 1.1.1.1), encoded by AP009256_1_330 or AP009256_1_414. KEGG R02246; MetaNetX MNXR107403.
- H+ + NADH + Propanal ⇌ NAD + Optal in the cytosol. Propane-1,3-diol:NAD+ 1-oxidoreductase (EC 1.1.1.1), encoded by AP009256_1_330 or AP009256_1_414. KEGG R02377; MetaNetX MNXR95727.
- NAD + 2-phenylethanol ⇌ H+ + NADH + alpha-Tolualdehyde in the cytosol. Phenylethylalcohol:NAD+ oxidoreductase (EC 1.1.1.1), encoded by AP009256_1_330 or AP009256_1_414. KEGG R02611; MetaNetX MNXR95722.
- H+ + NADH + Butanal ⇌ NAD + n-Butanol in the cytosol. rxn02527 (EC 1.1.1.-), encoded by AP009256_1_330 or AP009256_1_414. KEGG R03544; MetaNetX MNXR95728.
- H+ + 3MOP → CO2 + 2-Methylbutanal in the cytosol. (3S)-3-Methyl-2-oxopentanoate carboxy-lyase (EC 4.1.1.72), no gene assigned. KEGG R03894; MetaNetX MNXR94925.
- NAD + Tyrosol ⇌ H+ + NADH + 4-Hydroxyphenylacetaldehyde in the cytosol. 4-Hydroxyphenylethanol:NAD+ oxidoreductase (EC 1.1.1.1), encoded by AP009256_1_330 or AP009256_1_414. KEGG R04304; MetaNetX MNXR108795.
- NAD + 3-Isopropylmalate ⇌ H+ + NADH + 2-isopropyl-3-oxosuccinate in the cytosol. 3-Isopropylmalate:NAD+ oxidoreductase (EC 1.1.1.85), encoded by AP009256_1_1392. KEGG R04426; MetaNetX MNXR100878.
- NAD + 5beta-Cholestane-3alpha,7alpha,26-triol ⇌ H+ + NADH + 3alpha,7alpha-Dihydroxy-5beta-cholestan-26-al in the cytosol. rxn03282 (EC 1.1.1.1), encoded by AP009256_1_330 or AP009256_1_414. KEGG R04805; MetaNetX MNXR109129.
- NAD + 3,4-Dihydroxyphenylethyleneglycol ⇌ H+ + NADH + 3,4-Dihydroxymandelaldehyde in the cytosol. 3,4-Dihydroxyphenylethyleneglycol:NAD+ oxidoreductase (EC 1.1.1.1), encoded by AP009256_1_330 or AP009256_1_414. KEGG R04880; MetaNetX MNXR94833.
- NAD + Isoamyl alcohol ⇌ H+ + NADH + 3-Methylbutanal in the cytosol. 3-Methylbutanol:NAD(P) oxidoreductase (EC 1.1.1.1), encoded by AP009256_1_330 or AP009256_1_414. MetaNetX MNXR95720.
- NAD + 1-Naphthalenemethanol ⇌ H+ + NADH + 1-Naphthaldehyde in the cytosol. 1-hydroxymethylnaphthalene:NAD+ oxidoreductase (EC 1.1.1.1), encoded by AP009256_1_330 or AP009256_1_414. KEGG R06917; MetaNetX MNXR110642.
- NAD + (2-Naphthyl)methanol ⇌ H+ + NADH + 2-Naphthaldehyde in the cytosol. (2-naphthyl)methanol:NAD+ oxidoreductase (EC 1.1.1.1), encoded by AP009256_1_330 or AP009256_1_414. KEGG R06927; MetaNetX MNXR110652.
- H+ + NADH + Chloral hydrate → H2O + NAD + Trichloroethanol in the cytosol. Trichloroethanol:NAD+ oxidoreductase (EC 1.1.1.1), encoded by AP009256_1_330 or AP009256_1_414. KEGG R07105; MetaNetX MNXR110813.
- NAD + 3-Isopropylmalate → CO2 + NADH + 4MOP in the cytosol. 3-isopropylmalate dehydrogenase (EC 1.1.1.85), encoded by AP009256_1_1392. KEGG R10052; MetaNetX MNXR113436.
- H+ + 4MOP → CO2 + 3-Methylbutanal in the cytosol. 4-Methyl-2-oxopentanoate decarboxylase (EC 4.1.1.72), no gene assigned. MetaNetX MNXR95033.
- H+ + NADH + Aldophosphamide ⇌ NAD + Alcophosphamide in the cytosol. alcophosphamide:NAD+ oxidoreductase (EC 1.1.1.1), encoded by AP009256_1_330 or AP009256_1_414. KEGG R08281; MetaNetX MNXR111836.
- NAD + 2-Phenyl-1,3-propanediol monocarbamate ⇌ H+ + NADH + 3-Carbamoyl-2-phenylpropionaldehyde in the cytosol. 2-phenyl-1,3-propanediol monocarbamate:NAD+ oxidoreductase (EC 1.1.1.1), encoded by AP009256_1_330 or AP009256_1_414. KEGG R08306; MetaNetX MNXR111858.
- NAD + 4-Hydroxy-5-phenyltetrahydro-1,3-oxazin-2-one ⇌ H+ + NADH + 5-Phenyl-1,3-oxazinane-2,4-dione in the cytosol. 4-hydroxy-5-phenyltetrahydro-1,3-oxazin-2-one:NAD+ oxidoreductase (EC 1.1.1.1), encoded by AP009256_1_330 or AP009256_1_414. KEGG R08310; MetaNetX MNXR111862.
- CO2 + 2-methylpropanal → H+ + 3-Methyl-2-oxobutanoate in the cytosol. 3-Methyl-2-oxobutanoate decarboxylase (EC 4.1.1.72), no gene assigned. MetaNetX MNXR94922.
- H+ + NADH + 2-methylpropanal → NAD + Isobutyl alcohol in the cytosol. aldehyde dehydrogenase (isobutyl alcohol, NAD) (EC 1.1.1.1), encoded by AP009256_1_330 or AP009256_1_414. MetaNetX MNXR95718.
- NAD + trans-3-Chloro-2-propene-1-ol ⇌ H+ + NADH + 3-Chloroallyl aldehyde in the cytosol. trans-3-Chloro-2-propene-1-ol:NAD+ oxidoreductase (EC 1.1.1.1), encoded by AP009256_1_330 or AP009256_1_414. KEGG R05233; MetaNetX MNXR109409.
- NAD + cis-3-Chloro-2-propene-1-ol ⇌ H+ + NADH + cis-3-Chloroallyl aldehyde in the cytosol. cis-3-Chloro-2-propene-1-ol:NAD+ oxidoreductase (EC 1.1.1.1), encoded by AP009256_1_330 or AP009256_1_414. KEGG R05234; MetaNetX MNXR109410.

Subsystem: butanol and isobutanol biosynthesis (engineered)